Thiamine metabolism in an organism or community that the file does not name
Subsystem of 355277.4.JB197 (O2U/Lepto-Gluc-Metab), a genome-scale metabolic model of an organism or community that the file does not name. It holds 8 reactions and 8 genes.
The model file names no subsystems; reactions are grouped by the subsystem or pathway that their identifiers have in BiGG, VMH, KEGG or MetaCyc, so a group may be only a fragment of its pathway.
Identifiers like lbj:LBJ_0114 are KEGG genes, often of other species, which seem to stand in for this genome's matching genes.

1. Hydroxymethylpyrimidine Kinase (Phosphorylating) (rxn28046_c), EC 2.7.1.49
   Toxopyrimidine + ATP ⇌ ADP + H+ + 4-Amino-5-phosphomethyl-2-methylpyrimidine  (cytosol)
   Genes: lbj:LBJ_0114

2. Hydroxymethylpyrimidine Phosphokinase (rxn28109_c), EC 2.7.4.7
   4-Amino-5-phosphomethyl-2-methylpyrimidine + ATP ⇌ 4-Amino-2-methyl-5-diphosphomethylpyrimidine + ADP  (cytosol)
   Genes: lbj:LBJ_0114

3. Tmp-Ppase (rxn29006_c), EC 2.5.1.3
   4-Methyl-5--2-phosphoethyl-thiazole + H+ + 4-Amino-2-methyl-5-diphosphomethylpyrimidine ⇌ Thiamine phosphate + PPi  (cytosol)
   Genes: lbj:LBJ_1526

4. ATP:thiamin-phosphate phosphotransferase (rxn38718_c), EC 2.7.4.16
   ATP + Thiamine phosphate → ADP + TPP  (cytosol)
   Genes: lbj:LBJ_2669

5. Thiamin Diphosphate Phosphohydrolase (rxn31790_c), EC 3.6.1.15
   H2O + TPP ⇌ Phosphate + H+ + Thiamine phosphate  (cytosol)
   Genes: lbj:LBJ_0117 or psuu:Psuf_007680

6. Rxnqt-4191.D (rxn33098_c), EC 3.1.3.-, 3.1.3.100, 3.1.3.2
   H2O + Thiamine phosphate → Thiamin + Phosphate + H+  (cytosol)
   Genes: llm:llmg_1854 or lbj:LBJ_0117 or psuu:Psuf_007680

7. Hydroxyethylthiazole Kinase (rxn31983_c), EC 2.7.1.50
   4-Methyl-5--2-hydroxyethyl-thiazole + ATP ⇌ ADP + H+ + 4-Methyl-5--2-phosphoethyl-thiazole  (cytosol)
   Genes: lbj:LBJ_0526

8. 1-Deoxy-D-Xylulose-5-Phosphate Synthase (rxn27845_c), EC 2.2.1.7
   Pyruvate + H+ + Glyceraldehyde3-phosphate → CO2 + 1-deoxy-D-xylulose5-phosphate  (cytosol)
   Genes: lbj:LBJ_0917

Genes: lbj:LBJ_0114, lbj:LBJ_1526, lbj:LBJ_2669, llm:llmg_1854, lbj:LBJ_0117, psuu:Psuf_007680, lbj:LBJ_0526, lbj:LBJ_0917